One subsystem of AH_model (Danielmoraisg/Master-degree), a genome-scale metabolic model of an organism or community that the file does not name: 6 reactions and 2 genes.

1. R07890 C3 (3-Hydroxy-OPC8-CoA+NAD+<=>3-Oxo-OPC8-CoA+NADH+H+), EC 1.1.1.211, 1.1.1.35
   C00003_NAD+ + C16329_3-Hydroxy-OPC8-CoA ⇌ C00004_NADH + C16330_3-Oxo-OPC8-CoA + C00080_H+  (cytoplasmic)
   Genes: FOX2_KLULA_KLLA0E13817g or IFA38_KLLA0B09812g

2. R07894 C3 (3-Hydroxy-OPC6-CoA+NAD+<=>3-Oxo-OPC6-CoA+NADH+H+), EC 1.1.1.211, 1.1.1.35
   C00003_NAD+ + C16333_3-Hydroxy-OPC6-CoA ⇌ C00004_NADH + C00080_H+ + C16334_3-Oxo-OPC6-CoA  (cytoplasmic)
   Genes: FOX2_KLULA_KLLA0E13817g or IFA38_KLLA0B09812g

3. R07898 C3 (3-Hydroxy-OPC4-CoA+NAD+<=>3-Oxo-OPC4-CoA+NADH+H+), EC 1.1.1.211, 1.1.1.35
   C00003_NAD+ + C16337_3-Hydroxy-OPC4-CoA ⇌ C16338_3-Oxo-OPC4-CoA + C00004_NADH + C00080_H+  (cytoplasmic)
   Genes: FOX2_KLULA_KLLA0E13817g or IFA38_KLLA0B09812g

4. R07893 C3 (3-Hydroxy-OPC6-CoA<=>trans-2-Enoyl-OPC6-CoA+H2O), EC 4.2.1.17, 4.2.1.74
   C16333_3-Hydroxy-OPC6-CoA ⇌ C00001 + C16332_trans-2-Enoyl-OPC6-CoA  (cytoplasmic)
   Genes: FOX2_KLULA_KLLA0E13817g

5. R07897 C3 (3-Hydroxy-OPC4-CoA<=>trans-2-Enoyl-OPC4-CoA+H2O), EC 4.2.1.17, 4.2.1.74
   C16337_3-Hydroxy-OPC4-CoA ⇌ C00001 + C16336_trans-2-Enoyl-OPC4-CoA  (cytoplasmic)
   Genes: FOX2_KLULA_KLLA0E13817g

6. R07889 C3 (3-Hydroxy-OPC8-CoA<=>trans-2-Enoyl-OPC8-CoA+H2O), EC 4.2.1.17, 4.2.1.74
   C16329_3-Hydroxy-OPC8-CoA ⇌ C16328_trans-2-Enoyl-OPC8-CoA + C00001  (cytoplasmic)
   Genes: FOX2_KLULA_KLLA0E13817g

Genes: FOX2_KLULA_KLLA0E13817g, IFA38_KLLA0B09812g

Subsystem: alpha-Linolenic acid metabolism